901.0 (lanl/friendlyNets): Valine, leucine and isoleucine biosynthesis
Organism: Desulfovibrio piger
11 reactions and 9 genes.
The model file names no subsystems; reactions are grouped by the subsystem or pathway that their identifiers have in BiGG, VMH, KEGG or MetaCyc, so a group may be only a fragment of its pathway.

reaction | equation | compartment | EC | gene rule | PMID
(R)-2,3-Dihydroxy-3-methylpentanoate:NADP+ oxidoreductase (isomerizing) | 2,3-Dihydroxy-3-methylvalerate + NADP <=> (R)-3-Hydroxy-3-methyl-2-oxopentanoate + NADPH + H+ | cytosol | 1.1.1.86 | SFV73073.1 | -
L-Valine:pyruvate aminotransferase | L-Valine + Pyruvate <=> L-Alanine + 3-Methyl-2-oxobutanoate | cytosol | 2.6.1.66 | SFV72588.1 | -
acetyl-CoA:3-methyl-2-oxobutanoate C-acetyltransferase (thioester-hydrolysing, carboxymethyl-forming) | H2O + Acetyl-CoA + 3-Methyl-2-oxobutanoate => 2-Isopropylmalate + CoA + H+ | cytosol | 2.3.3.13, 4.1.3.12 | SFV73389.1 | -
2-Isopropylmalate hydro-lyase | 2-Isopropylmalate <=> H2O + 2-Isopropylmaleate | cytosol | 4.2.1.33 | (SFV73387.1 and SFV73388.1) or SFV73387.1 or SFV73388.1 | -
3-Isopropylmalate hydro-lyase | 3-Isopropylmalate <=> 2-Isopropylmaleate + H2O | cytosol | 4.2.1.33 | (SFV73387.1 and SFV73388.1) or SFV73387.1 or SFV73388.1 | -
3-Isopropylmalate:NAD+ oxidoreductase | NAD + 3-Isopropylmalate <=> 2-isopropyl-3-oxosuccinate + NADH + H+ | cytosol | 1.1.1.85 | SFV73385.1 | -
2-Oxo-4-methyl-3-carboxypentanoate decarboxylation | H+ + 2-isopropyl-3-oxosuccinate => CO2 + 4MOP | cytosol | - | - | -
(R)-2,3-Dihydroxy-3-methylpentanoate hydro-lyase | 2,3-Dihydroxy-3-methylvalerate => H2O + 3MOP | cytosol | 4.2.1.9 | SFV73506.1 | -
(2R,3S)-3-methylmalate:NAD+ oxidoreductase | NADH + CO2 + 2-Oxobutyrate <=> D-erythro-3-Methylmalate + NAD | cytosol | 1.1.1.85 | SFV73385.1 | -
(R)-2,3-Dihydroxy-3-methylbutanoate:NADP+ oxidoreductase (isomerizing) | NADP + 2,3-Dihydroxy-isovalerate <=> 2-Oxo-3-hydroxyisovalerate + NADPH + H+ | cytosol | 1.1.1.86 | SFV73073.1 | -
pyruvate:2-oxobutanoate acetaldehydetransferase (decarboxylating) | Pyruvate + H+ + 2-Oxobutyrate => 2-Aceto-2-hydroxybutanoate + CO2 | cytosol | 2.2.1.6 | SFV73075.1 or SFV73074.1 | -